Transport, extracellular in an organism or community that the file does not name
Subsystem of SRR9275144.asm1 (Gibbons-Lab/2021_microbiome_course_data), a genome-scale metabolic model of an organism or community that the file does not name. It holds 42 reactions and 29 genes.
The model file names no subsystems; reactions are grouped by the subsystem or pathway that their identifiers have in BiGG, VMH, KEGG or MetaCyc, so a group may be only a fragment of its pathway.

reaction | equation | compartment | EC | gene rule | PMID
Acetaldehyde reversible transport | Acetaldehyde [extracellular space] <=> Acetaldehyde [cytosol] | several | - | none (spontaneous) | -
L alanine reversible transport via proton symport | L-Alanine [extracellular space] + H+ [extracellular space] => L-Alanine [cytosol] + H+ [cytosol] | several | - | k141_73_71 | -
Alanine-Sodium symporter | L-Alanine [extracellular space] + Sodium [extracellular space] => L-Alanine [cytosol] + Sodium [cytosol] | several | - | k141_125_27 or k141_56_180 or k141_73_71 | -
L arganine reversible transport via proton symport | L-Arginine [extracellular space] + H+ [extracellular space] => L-Arginine [cytosol] + H+ [cytosol] | several | - | k141_56_180 | -
ARGtiDF | L-Arginine [extracellular space] <=> L-Arginine [cytosol] | several | - | k141_56_180 | -
L-asparagine transport in via sodium symport | L-Asparagine [extracellular space] + Sodium [extracellular space] => L-Asparagine [cytosol] + Sodium [cytosol] | several | - | k141_125_27 | -
Benzoate transport (diffusion) | Benzoate [extracellular space] <=> Benzoate [cytosol] | several | - | none (spontaneous) | -
CAATPS | ATP [cytosol] + 2 Calcium [cytosol] + H2O [cytosol] => ADP [cytosol] + 2 Calcium [extracellular space] + H+ [extracellular space] + Phosphate [cytosol] | several | - | k141_26_120 | -
CO2 transporter via diffusion | CO2 [extracellular space] <=> CO2 [cytosol] | several | - | none (spontaneous) | -
Deoxyribose transport via ABC system | ATP [cytosol] + Deoxyribose [extracellular space] + H2O [cytosol] => ADP [cytosol] + Deoxyribose [cytosol] + H+ [cytosol] + Phosphate [cytosol] | several | - | k141_88_11 | -
D lactate transport via proton symport | H+ [extracellular space] + D-Lactate [extracellular space] => H+ [cytosol] + D-Lactate [cytosol] | several | - | k141_130_96 | -
Ethanolamine transport via diffusion  extracellular | Ethanolamine [extracellular space] <=> Ethanolamine [cytosol] | several | - | - | -
Iron  II  transport | Fe2+ [extracellular space] => Fe2+ [cytosol] | several | - | k141_124_65 or k141_130_86 or k141_23_22 or k141_53_203 or k141_79_72 | -
Glycoaldehydye reversible transport | Glycolaldehyde [extracellular space] <=> Glycolaldehyde [cytosol] | several | - | - | -
D-glucose transport in via proton symport | D-Glucose [extracellular space] + H+ [extracellular space] => D-Glucose [cytosol] + H+ [cytosol] | several | - | k141_83_124 or k141_87_22 | -
Glycolate transport via diffusion | Glycolate [extracellular space] <=> Glycolate [cytosol] | several | - | - | -
Glycolate transport via proton symport, reversible | Glycolate [extracellular space] + H+ [extracellular space] => Glycolate [cytosol] + H+ [cytosol] | several | - | k141_130_96 | -
Glycine reversible transport via proton symport | Glycine [extracellular space] + H+ [extracellular space] => Glycine [cytosol] + H+ [cytosol] | several | - | k141_73_71 | -
Glycine transport via sodium symport | Glycine [extracellular space] + Sodium [extracellular space] => Glycine [cytosol] + Sodium [cytosol] | several | - | k141_125_27 | -
Guanine transport | Guanine [extracellular space] <=> Guanine [cytosol] | several | - | k141_23_73 | -
H2O transport via diffusion | H2O [extracellular space] <=> H2O [cytosol] | several | - | k141_130_169 or k141_83_124 (can also be spontaneous) | -
Potassium reversible transport  via proton symport | H+ [extracellular space] + Potassium [extracellular space] => H+ [cytosol] + Potassium [cytosol] | several | - | k141_58_144 or (k141_58_144 and k141_58_145) | -
Lactose transport via proton symport | H+ [extracellular space] + Lactose [extracellular space] => H+ [cytosol] + Lactose [cytosol] | several | - | - | -
LYStiDF | L-Lysine [extracellular space] <=> L-Lysine [cytosol] | several | - | k141_56_180 | -
L lactate reversible transport via proton symport | H+ [extracellular space] + L-Lactate [extracellular space] => H+ [cytosol] + L-Lactate [cytosol] | several | - | k141_130_96 | -
Nicotinic acid transport | Nicotinate [extracellular space] <=> Nicotinate [cytosol] | several | - | - | -
Sodium transport (uniport) | Sodium [extracellular space] => Sodium [cytosol] | several | - | k141_130_169 or k141_83_124 | -
Sodium proton antiporter  HNA is 11 | H+ [extracellular space] + Sodium [cytosol] => H+ [cytosol] + Sodium [extracellular space] | several | - | k141_50_119 or k141_56_78 or k141_68_3 or k141_98_57 | -
Nicotinamide acid uptake | Nicotinamide [extracellular space] <=> Nicotinamide [cytosol] | several | - | - | -
Ammonia reversible transport | Ammonium [extracellular space] <=> Ammonium [cytosol] | several | - | k141_50_12 | -
NO transport (diffusion) | Nitric oxide [extracellular space] <=> Nitric oxide [cytosol] | several | - | - | -
Ornithine transport via diffusion | Ornithine [extracellular space] <=> Ornithine [cytosol] | several | - | k141_56_180 | -
Heme transport | Protoheme [extracellular space] <=> Protoheme [cytosol] | several | - | - | -
Phosphate reversible transport via symport | H+ [extracellular space] + Phosphate [extracellular space] => H+ [cytosol] + Phosphate [cytosol] | several | - | k141_130_91 | -
L proline reversible transport via proton symport | H+ [extracellular space] + L-Proline [extracellular space] => H+ [cytosol] + L-Proline [cytosol] | several | - | k141_118_22 | -
Na+/Proline-L symporter | Sodium [extracellular space] + L-Proline [extracellular space] => Sodium [cytosol] + L-Proline [cytosol] | several | - | k141_79_30 | -
Spermidine transport in via proton antiport | H+ [extracellular space] + Spermidine [cytosol] => H+ [cytosol] + Spermidine [extracellular space] | several | - | k141_87_22 | -
Succinate transport via proton symport | H+ [extracellular space] + Succinate [extracellular space] => H+ [cytosol] + Succinate [cytosol] | several | - | k141_130_171 | -
Thymine reversible transport via facilated diffusion | Thymine [extracellular space] <=> Thymine [cytosol] | several | - | k141_23_73 | -
Uracil transport via facilated diffusion | Uracil [extracellular space] <=> Uracil [cytosol] | several | - | k141_107_68 or k141_23_73 | -
Urea transport via facilitate diffusion | Urea [extracellular space] <=> Urea [cytosol] | several | - | k141_130_169 or k141_83_124 | -
D xylose reversible transport | D-Xylose [extracellular space] <=> D-Xylose [cytosol] | several | - | k141_15_47 or k141_75_8 | -

Genes: k141_73_71, k141_125_27, k141_56_180, k141_26_120, k141_88_11, k141_130_96, k141_124_65, k141_130_86, k141_23_22, k141_53_203, k141_79_72, k141_83_124, k141_87_22, k141_23_73, k141_130_169, k141_58_144, k141_58_145, k141_50_119, k141_56_78, k141_68_3, k141_98_57, k141_50_12, k141_130_91, k141_118_22, k141_79_30, k141_130_171, k141_107_68, k141_15_47, k141_75_8